Path2Models BMID000000140831: Biosynthesis of siderophore group nonribosomal peptides
Organism: Gardnerella vaginalis (strain 409-05)
3 reactions and 2 genes.
The model assigns no subsystems; reactions are grouped by the KEGG pathway of their KEGG reaction, so a group may be only a fragment of its pathway. Arrows are two-way because the pipeline did not curate directions.

- H(+) + NADH(2-) + 2,3-dihydroxybenzoate <-> 2,3-dihydroxy-2,3-dihydrobenzoate + NAD(+) in the intracellular. 2,3-dihydro-2,3-dihydroxybenzoate:NAD+ oxidoreductase (EC 1.3.1.28), no gene assigned.
- H2O + isochorismate(2-) <-> 2,3-dihydroxy-2,3-dihydrobenzoate + pyruvate in the intracellular. Isochorismate pyruvate-hydrolase (EC 3.3.2.1), encoded by MetaCyc_GJPT_296_MONOMER or MetaCyc_GJPT_1236_MONOMER.
- chorismate(2-) <-> isochorismate(2-) in the intracellular. chorismate hydroxymutase (EC 5.4.4.2, 5.4.99.6), no gene assigned.

Genes: MetaCyc_GJPT_296_MONOMER, MetaCyc_GJPT_1236_MONOMER